Cofactor and Prosthetic Group Biosynthesis in Achromobacter xylosoxidans
Subsystem of Achromobacter xylosoxidans EHC_G1409 (cristalzucsd/Achromobacter_xylosoxidans), a genome-scale metabolic model of Achromobacter xylosoxidans. It holds 188 reactions and 159 genes.
The model file names no subsystems; reactions are grouped by the subsystem or pathway that their identifiers have in BiGG, VMH, KEGG or MetaCyc, so a group may be only a fragment of its pathway.

reaction | equation | compartment | EC | gene rule | PMID
3,4-Dihydroxy-2-butanone-4-phosphate synthase | D-Ribulose 5-phosphate -> H+ + 3,4-dihydroxy-2-butanone 4-phosphate + Formate | cytoplasm | 4.1.99.12 | fig|222.369.peg.889 or fig|222.369.peg.342 | -
Riboflavin synthase | 4-(1-D-Ribitylamino)-5-aminouracil + 3,4-dihydroxy-2-butanone 4-phosphate -> 6,7-Dimethyl-8-(1-D-ribityl)lumazine + Phosphate + 2 H2O | cytoplasm | 2.5.1.9, 2.5.1.78 | fig|222.369.peg.4161 or fig|222.369.peg.888 | -
Riboflavin synthase | 2 6,7-Dimethyl-8-(1-D-ribityl)lumazine -> 4-(1-D-Ribitylamino)-5-aminouracil + Riboflavin | cytoplasm | 2.5.1.9 | fig|222.369.peg.4161 | -
Riboflavin kinase | ATP + Riboflavin -> H+ + ADP + FMN | cytoplasm | 2.7.1.26 | fig|222.369.peg.1506 | -
FMN adenylyltransferase | H+ + ATP + FMN -> Diphosphate + FAD | cytoplasm | 2.7.7.2 | fig|222.369.peg.1506 | -
FMN reductase | H+ + FMN + NADH -> NAD+ + Reduced FMN | cytoplasm | 1.5.1.41, 1.5.1.42, 1.5.1.36, 1.5.1.39, 1.5.1.- | fig|222.369.peg.5303 | -
Flavin reductase | H+ + Riboflavin + NADPH -> NADP+ + Reduced riboflavin | cytoplasm | 1.5.1.41, 1.5.1.30 | fig|222.369.peg.5303 or fig|222.369.peg.760 | -
Flavin reductase (NAD) | H+ + Riboflavin + NADH -> NAD+ + Reduced riboflavin | cytoplasm | 1.5.1.41, 1.5.1.36 | fig|222.369.peg.5303 | -
Glutathione oxidoreductase | H+ + NADPH + Oxidized glutathione <-> 2 Reduced glutathione + NADP+ | cytoplasm | 1.8.1.7 | fig|222.369.peg.5082 | -
Formaldehyde glutathione ligase (spontaneous) | Reduced glutathione + Formaldehyde <-> Hydroxymethylglutathione | cytoplasm | 4.4.1.22 | none (spontaneous) | -
Formaldehyde dehydrogenase | NAD+ + Hydroxymethylglutathione <-> H+ + S-Formylglutathione + NADH | cytoplasm | 1.1.1.284 | fig|222.369.peg.121 | -
S-Formylglutathione hydralase | H2O + S-Formylglutathione -> H+ + Reduced glutathione + Formate | cytoplasm | 3.1.2.12 | fig|222.369.peg.185 or fig|222.369.peg.185 | -
NAD diphosphatase | NAD+ + H2O -> 2 H+ + NMN + AMP | cytoplasm | 3.6.1.22, 3.6.1.9 | fig|222.369.peg.3602 | -
Nicotinamide-nucleotide amidase | H2O + NMN -> Ammonium + Nicotinate D-ribonucleotide | cytoplasm | 3.5.1.42 | fig|222.369.peg.2295 or fig|222.369.peg.884 | -
Hydroxymethylpyrimidine kinase (ATP) | ATP + 4-Amino-5-hydroxymethyl-2-methylpyrimidine -> H+ + 4-Amino-2-methyl-5-phosphomethylpyrimidine + ADP | cytoplasm | 2.7.1.49 | fig|222.369.peg.5604 or fig|222.369.peg.5686 | -
Phosphomethylpyrimidine kinase | 4-Amino-2-methyl-5-phosphomethylpyrimidine + ATP -> ADP + 2-Methyl-4-amino-5-hydroxymethylpyrimidine diphosphate | cytoplasm | 2.7.4.7 | fig|222.369.peg.5604 or fig|222.369.peg.5686 | -
Thiamine-phosphate diphosphorylase | H+ + 2-Methyl-4-amino-5-hydroxymethylpyrimidine diphosphate + 4-Methyl-5-(2-phosphoethyl)-thiazole -> Diphosphate + Thiamin monophosphate | cytoplasm | 2.5.1.3 | fig|222.369.peg.5687 | -
Thiamine-phosphate kinase | ATP + Thiamin monophosphate -> Thiamine diphosphate + ADP | cytoplasm | 2.7.4.16 | fig|222.369.peg.886 | -
2-Methyl-4-amino-5-hydroxymethylpyrimidine diphosphatase | H2O + 2-Methyl-4-amino-5-hydroxymethylpyrimidine diphosphate -> H+ + 4-Amino-2-methyl-5-phosphomethylpyrimidine + Phosphate | cytoplasm | - | fig|222.369.peg.4094 | -
NAD kinase | NAD+ + ATP -> H+ + ADP + NADP+ | cytoplasm | 2.7.1.23 | fig|222.369.peg.4372 | -
Isochorismate synthase | Chorismate -> Isochorismate | cytoplasm | 5.4.4.2 | fig|222.369.peg.5162 | -
Isochorismatase | Isochorismate + H2O -> Pyruvate + 2,3-Dihydro-2,3-dihydroxybenzoate | cytoplasm | 3.3.2.1 | fig|222.369.peg.5692 or fig|222.369.peg.5820 or fig|222.369.peg.5513 | -
1-deoxy-D-xylulose 5-phosphate synthase | H+ + Glyceraldehyde 3-phosphate + Pyruvate -> 1-deoxy-D-xylulose 5-phosphate + CO2 | cytoplasm | 2.2.1.7 | fig|222.369.peg.2519 | -
1-deoxy-D-xylulose reductoisomerase | H+ + 1-deoxy-D-xylulose 5-phosphate + NADPH -> 2-C-methyl-D-erythritol 4-phosphate + NADP+ | cytoplasm | 1.1.1.267 | fig|222.369.peg.3015 | -
2-C-methyl-D-erythritol 4-phosphate cytidylyltransferase | H+ + CTP + 2-C-methyl-D-erythritol 4-phosphate -> 4-(cytidine 5'-diphospho)-2-C-methyl-D-erythritol + Diphosphate | cytoplasm | 2.7.7.60 | fig|222.369.peg.3589 | -
4-(cytidine 5'-diphospho)-2-C-methyl-D-erythritol kinase | 4-(cytidine 5'-diphospho)-2-C-methyl-D-erythritol + ATP -> H+ + 2-phospho-4-(cytidine 5'-diphospho)-2-C-methyl-D-erythritol + ADP | cytoplasm | 2.7.1.148 | fig|222.369.peg.915 | -
2-C-methyl-D-erythritol 2,4-cyclodiphosphate synthase | 2-phospho-4-(cytidine 5'-diphospho)-2-C-methyl-D-erythritol -> 2-C-methyl-D-erythritol 2,4-cyclodiphosphate + CMP | cytoplasm | 4.6.1.12 | fig|222.369.peg.3590 | -
2C-methyl-D-erythritol 2,4 cyclodiphosphate dehydratase | 2 Flavodoxin reduced + H+ + 2-C-methyl-D-erythritol 2,4-cyclodiphosphate -> H2O + 2 Flavodoxin semi oxidized + 1-hydroxy-2-methyl-2-(E)-butenyl 4-diphosphate | cytoplasm | - | fig|222.369.peg.5322 | -
1-hydroxy-2-methyl-2-(E)-butenyl 4-diphosphate reductase (dmpp) | H+ + 1-hydroxy-2-methyl-2-(E)-butenyl 4-diphosphate + NADH -> NAD+ + H2O + Dimethylallyl diphosphate | cytoplasm | 1.17.1.2 | fig|222.369.peg.2564 | -
Dimethylallyltranstransferase | Isopentenyl diphosphate + Dimethylallyl diphosphate -> Geranyl diphosphate + Diphosphate | cytoplasm | 2.5.1.1 | fig|222.369.peg.2520 or fig|222.369.peg.1306 | -
Geranyltranstransferase | Geranyl diphosphate + Isopentenyl diphosphate -> Diphosphate + Farnesyl diphosphate | cytoplasm | 2.5.1.10 | fig|222.369.peg.2520 | -
Undecaprenyl diphosphate synthase | Farnesyl diphosphate + 8 Isopentenyl diphosphate -> 8 Diphosphate + Undecaprenyl diphosphate | cytoplasm | 2.5.1.31 | fig|222.369.peg.3013 | -
Heme O synthase | Farnesyl diphosphate + H2O + Protoheme -> Diphosphate + Heme O | cytoplasm | 2.5.1.- | fig|222.369.peg.170 | -
Octaprenyl pyrophosphate synthase | Farnesyl diphosphate + 5 Isopentenyl diphosphate -> All-trans-Octaprenyl diphosphate + 5 Diphosphate | cytoplasm | 2.5.1.90 | fig|222.369.peg.1306 | -
Hydroxybenzoate octaprenyltransferase | 4-Hydroxybenzoate + All-trans-Octaprenyl diphosphate -> Diphosphate + 3-Octaprenyl-4-hydroxybenzoate | cytoplasm | 2.5.1.39 | fig|222.369.peg.547 | -
Octaprenyl-hydroxybenzoate decarboxylase | H+ + 3-Octaprenyl-4-hydroxybenzoate -> 2-Octaprenylphenol + CO2 | cytoplasm | 4.1.1.98 | fig|222.369.peg.4956 | -
2-Octaprenylphenol hydroxylase (anaerobic) | NAD+ + 2 ATP + 2-Octaprenylphenol + 3 H2O -> 3 H+ + 2 ADP + 2 Phosphate + 2-Octaprenyl-6-hydroxyphenol + NADH | cytoplasm | - | - | -
2-octaprenyl-6-hydroxyphenol methylase | S-Adenosyl-L-methionine + 2-Octaprenyl-6-hydroxyphenol -> H+ + S-Adenosyl-L-homocysteine + 2-Octaprenyl-6-methoxyphenol | cytoplasm | 2.1.1.222 | fig|222.369.peg.2628 | -
2-octaprenyl-6-methoxyphenol hydroxylase (NADPH) | H+ + O2 + 2-Octaprenyl-6-methoxyphenol + NADPH -> NADP+ + H2O + 2-Octaprenyl-6-methoxy-1,4-benzoquinol | cytoplasm | - | fig|222.369.peg.4321 | -
2-Octaprenyl-6-methoxy-benzoquinol methylase | S-Adenosyl-L-methionine + 2-Octaprenyl-6-methoxy-1,4-benzoquinol -> H+ + S-Adenosyl-L-homocysteine + 2-Octaprenyl-3-methyl-6-methoxy- 1,4-benzoquinol | cytoplasm | 2.1.1.201 | fig|222.369.peg.5248 | -
2-Octaprenyl-3-methyl-6-methoxy-1,4-benzoquinol hydroxylase (NADPHl) | H+ + O2 + NADPH + 2-Octaprenyl-3-methyl-6-methoxy- 1,4-benzoquinol -> NADP+ + 2-Octaprenyl-3-methyl-5-hydroxy-6-methoxy-1,4-benzoquinol + H2O | cytoplasm | - | fig|222.369.peg.54 | -
3-Dimethylubiquinonol 3-methyltransferase | S-Adenosyl-L-methionine + 2-Octaprenyl-3-methyl-5-hydroxy-6-methoxy-1,4-benzoquinol -> H+ + Ubiquinol-8 + S-Adenosyl-L-homocysteine | cytoplasm | 2.1.1.64 | fig|222.369.peg.2628 | -
2-Octaprenylphenol hydroxylase (NADPH) | H+ + O2 + 2-Octaprenylphenol + NADPH -> NADP+ + H2O + 2-Octaprenyl-6-hydroxyphenol | cytoplasm | - | fig|222.369.peg.54 | -
1-hydroxy-2-methyl-2-(E)-butenyl 4-diphosphate reductase (ipdp) | H+ + 1-hydroxy-2-methyl-2-(E)-butenyl 4-diphosphate + NADH -> NAD+ + H2O + Isopentenyl diphosphate | cytoplasm | 1.17.1.2 | fig|222.369.peg.2564 | -
Thiazole phosphate synthesis | IscS with bound sulfur + H+ + 1-deoxy-D-xylulose 5-phosphate + ATP + Dehydroglycine + NADPH -> Diphosphate + NADP+ + 2 H2O + 4-Methyl-5-(2-phosphoethyl)-thiazole + AMP + IscS sulfur acceptor protein + CO2 | cytoplasm | - | fig|222.369.peg.1568 and fig|222.369.peg.1321 | -
ISC Cysteine desulfuration | L-Cysteine + IscS sulfur acceptor protein -> IscS with bound sulfur + L-Alanine | cytoplasm | - | fig|222.369.peg.1568 | -
Alanine transaminase | Pyridoxal 5'-phosphate + L-Alanine -> Pyridoxamine 5'-phosphate + Pyruvate | cytoplasm | - | fig|222.369.peg.394 or fig|222.369.peg.4624 or fig|222.369.peg.3157 | -
Pyridoxamine 5'-phosphate oxidase | O2 + Pyridoxamine 5'-phosphate + H2O -> Pyridoxal 5'-phosphate + Ammonium + Hydrogen peroxide | cytoplasm | 1.4.3.5 | fig|222.369.peg.5175 | -
D-alanine transaminase | Pyridoxal 5'-phosphate + D-Alanine -> Pyridoxamine 5'-phosphate + Pyruvate | cytoplasm | - | fig|222.369.peg.3157 or fig|222.369.peg.394 or fig|222.369.peg.4624 | -
Hypothetical enyme | Pyridoxamine 5'-phosphate + H2O -> Pyridoxamine + Phosphate | cytoplasm | 3.1.3.74 | fig|222.369.peg.715 | -
Pyridoxamine kinase | Pyridoxamine + ATP -> H+ + ADP + Pyridoxamine 5'-phosphate | cytoplasm | 2.7.1.35 | fig|222.369.peg.2349 | -
Pyridoxal 5-phosphate phosphatase | Pyridoxal 5'-phosphate + H2O -> Phosphate + Pyridoxal | cytoplasm | 3.1.3.74 | fig|222.369.peg.715 | -
Pyridoxal kinase | ATP + Pyridoxal -> Pyridoxal 5'-phosphate + H+ + ADP | cytoplasm | 2.7.1.35 | fig|222.369.peg.2349 | -
8-amino-7-oxononanoate synthase | Pimeloyl-[acyl-carrier protein] + L-Alanine -> 8-Amino-7-oxononanoate + CO2 + Acyl carrier protein | cytoplasm | 2.3.1.47 | fig|222.369.peg.3745 | -
Adenosylmethionine-8-amino-7-oxononanoate transaminase | S-Adenosyl-L-methionine + 8-Amino-7-oxononanoate <-> 7,8-Diaminononanoate + S-Adenosyl-4-methylthio-2-oxobutanoate | cytoplasm | 2.6.1.62 | fig|222.369.peg.3744 | -
Dethiobiotin synthase | ATP + 7,8-Diaminononanoate + CO2 -> 3 H+ + ADP + Phosphate + Dethiobiotin | cytoplasm | 6.3.3.3 | fig|222.369.peg.3748 | -
Biotin synthase | S-Adenosyl-L-methionine + [2Fe-2S] iron-sulfur cluster + Dethiobiotin -> H+ + L-Methionine + 5'-Deoxyadenosine + [2Fe-1S] desulfurated iron-sulfur cluster + Biotin | cytoplasm | - | fig|222.369.peg.4922 | -
SUF [2Fe-2S] regeneration | SufSE with bound sulfur + ATP + H2O + [2Fe-1S] desulfurated iron-sulfur cluster + SufBCD scaffold complex -> 5 H+ + SufBCD with bound [2Fe-2S] cluster + ADP + Phosphate + SufSE sulfur acceptor complex | cytoplasm | - | fig|222.369.peg.5045 | -
SUF [2Fe-2S] Transfer | 4 H+ + SufBCD with bound [2Fe-2S] cluster -> SufBCD scaffold complex + [2Fe-2S] iron-sulfur cluster | cytoplasm | - | fig|222.369.peg.1570 | -
SUF Cysteine desulfuration | L-Cysteine + SufSE sulfur acceptor complex -> SufSE with bound sulfur + L-Alanine | cytoplasm | - | fig|222.369.peg.2502 | -
ISC [2Fe-2S] regeneration | IscS with bound sulfur + [2Fe-1S] desulfurated iron-sulfur cluster + IscU scaffold protein -> IscU with bound [2Fe-2S] cluster + 4 H+ + IscS sulfur acceptor protein | cytoplasm | - | fig|222.369.peg.1568 and fig|222.369.peg.1569 | -
ISC [2Fe-2S] Transfer | IscU with bound [2Fe-2S] cluster + 4 H+ -> [2Fe-2S] iron-sulfur cluster + IscU scaffold protein | cytoplasm | - | fig|222.369.peg.1570 and fig|222.369.peg.1569 | -
ISC [2Fe-2S] Synthesis | 2 IscS with bound sulfur + FADH2 + 2 Fe2+ + IscU scaffold protein -> IscU with bound [2Fe-2S] cluster + 6 H+ + 2 IscS sulfur acceptor protein + FAD | cytoplasm | - | fig|222.369.peg.1568 and fig|222.369.peg.1569 | -
ISC [2Fe-2S] Synthesis II | IscU with bound [2Fe-2S] cluster + 2 IscS with bound sulfur + FADH2 + 2 Fe2+ -> 6 H+ + IscU with two bound [2Fe-2S] clusters + 2 IscS sulfur acceptor protein + FAD | cytoplasm | - | fig|222.369.peg.1568 and fig|222.369.peg.1569 | -
ISC [4Fe-4S] Reduction | 2 H+ + FADH2 + IscU with two bound [2Fe-2S] clusters -> IscU with bound [4Fe-4S] cluster + FAD | cytoplasm | - | fig|222.369.peg.1569 | -
ISC [4Fe-4S] Transfer | 4 H+ + IscU with bound [4Fe-4S] cluster -> IscU scaffold protein + [4Fe-4S] iron-sulfur cluster | cytoplasm | - | fig|222.369.peg.1570 and fig|222.369.peg.1569 | -
Lipoate synthase | Octanoate (protein bound) + H+ + NAD+ + 2 S-Adenosyl-L-methionine + [4Fe-4S] iron-sulfur cluster -> 2 L-Methionine + 2 5'-Deoxyadenosine + 2 Fe2+ + Lipoate (protein bound) + [2Fe-2S] iron-sulfur cluster + NADH | cytoplasm | - | fig|222.369.peg.581 | -
5'-deoxyadenosine nuclosidase | 5'-Deoxyadenosine + H2O -> 5'-deoxyribose + Adenine | cytoplasm | - | - | -
Ferrochelatase | Protoporphyrin + Fe2+ -> 2 H+ + Protoheme | cytoplasm | 4.99.1.1 | fig|222.369.peg.4374 | -
Sirohydrochlorin ferrochelatase | Fe2+ + Sirohydrochlorin -> 3 H+ + Siroheme | cytoplasm | 4.99.1.4 | fig|222.369.peg.4947 | -
Iron-sulfur cluster repair | Fe2+ + [3Fe-4S] damaged iron-sulfur cluster -> [4Fe-4S] iron-sulfur cluster | cytoplasm | - | - | -
Iron-sulfur cluster damage (peroxide, spontaneous) | 2 H+ + Hydrogen peroxide + 2 [4Fe-4S] iron-sulfur cluster -> 2 Iron (Fe3+) + 2 H2O + 2 [3Fe-4S] damaged iron-sulfur cluster | cytoplasm | - | none (spontaneous) | -
Fe(III) reduction | FADH2 + 2 Iron (Fe3+) -> 2 H+ + 2 Fe2+ + FAD | cytoplasm | - | fig|222.369.peg.5303 | -
Iron-sulfur cluster damage (nitrous oxide, spontaneous) | 2 H+ + 2 Nitric oxide + 2 [4Fe-4S] iron-sulfur cluster -> Nitrous oxide + 2 Iron (Fe3+) + H2O + 2 [3Fe-4S] damaged iron-sulfur cluster | cytoplasm | - | none (spontaneous) | -
MoaD sulfuration (nadh, assumed) | IscS with bound sulfur + MoaD Protein with bound AMP + NADH -> NAD+ + MoaD Protein with thiocarboxylate + AMP + IscS sulfur acceptor protein | cytoplasm | - | fig|222.369.peg.4914 and fig|222.369.peg.1568 | -
Molybdopterin synthase | Cyclic pyranopterin monophosphate + Copper + 2 MoaD Protein with thiocarboxylate -> 5 H+ + Molybdopterin + 2 MoaD Protein with carboxylate | cytoplasm | - | fig|222.369.peg.5169 | -
Molybdopterin synthase sulfurylase | H+ + ATP + MoaD Protein with carboxylate -> MoaD Protein with bound AMP + Diphosphate | cytoplasm | - | fig|222.369.peg.1321 | -
Molybdopterin adenylyltransferase | H+ + Molybdopterin + ATP -> Adenylated molybdopterin + Diphosphate | cytoplasm | 2.7.7.75 | fig|222.369.peg.3322 | -
Bis-molybdenum cofactor synthase | Adenylated molybdopterin + Molybdenum cofactor -> Bis-molybdenum cofactor + Copper + AMP | cytoplasm | - | fig|222.369.peg.4911 | -
Bis-molybdopterin guanine dinucleotide synthase (single GDP) | H+ + Bis-molybdenum cofactor + GTP -> Bis-molybdopterin mono-guanine dinucleotide + Diphosphate | cytoplasm | - | (fig|222.369.peg.4804 and fig|222.369.peg.4910) or fig|222.369.peg.4910 | -
Bis-molybdopterin guanine dinucleotide synthase | H+ + Bis-molybdopterin mono-guanine dinucleotide + GTP -> Bis-molybdopterin guanine dinucleotide + Diphosphate | cytoplasm | - | (fig|222.369.peg.4804 and fig|222.369.peg.4910) or fig|222.369.peg.4910 | -
Tungsten bispterin cofactor synthase | Tungsten binding cofactor + Adenylated molybdopterin -> Tungsten bispterin cofactor + Copper + AMP | cytoplasm | - | fig|222.369.peg.4911 | -
Tungsten bispterin guanine dinucleotide synthase (single GDP) | H+ + Tungsten bispterin cofactor + GTP -> Diphosphate + Tungsten bispterin cofactor mono-guanine dinucleotide | cytoplasm | - | (fig|222.369.peg.4804 and fig|222.369.peg.4910) or fig|222.369.peg.4910 | -
Tungsten bispterin guanine dinucleotide synthase | H+ + Tungsten bispterin cofactor mono-guanine dinucleotide + GTP -> Tungsten bispterin cofactor guanine dinucleotide + Diphosphate | cytoplasm | - | (fig|222.369.peg.4804 and fig|222.369.peg.4910) or fig|222.369.peg.4910 | -
Tungsten pterin cofactor synthase | 2 H+ + Adenylated molybdopterin + Tungstate -> Tungsten binding cofactor + Copper + H2O + AMP | cytoplasm | - | fig|222.369.peg.4911 | -
Molybdenum cofactor synthase | 2 H+ + Adenylated molybdopterin + Molybdate -> Copper + H2O + AMP + Molybdenum cofactor | cytoplasm | - | fig|222.369.peg.4911 | -
Molybdopterin guanine dinucleotide synthase | H+ + GTP + Molybdenum cofactor -> Molybdopterin guanine dinucleotide + Diphosphate | cytoplasm | - | (fig|222.369.peg.4804 and fig|222.369.peg.4910) or fig|222.369.peg.4910 | -
Molybdopterin cytidine dinucleotide synthase | H+ + CTP + Molybdenum cofactor -> Diphosphate + Molybdopterin cytosine dinucleotide | cytoplasm | - | fig|222.369.peg.1852 | -
Pyridoxine 5'-phosphate synthase | NAD+ + O-Phospho-4-hydroxy-L-threonine + 1-deoxy-D-xylulose 5-phosphate -> H+ + Phosphate + Pyridoxine 5'-phosphate + 2 H2O + NADH + CO2 | cytoplasm | - | fig|222.369.peg.2509 and fig|222.369.peg.3766 | -
Pyridoxine 5-phosphate phosphatase | Pyridoxine 5'-phosphate + H2O -> Pyridoxine + Phosphate | cytoplasm | 3.1.3.74 | fig|222.369.peg.715 | -
Pyridoxine kinase | Pyridoxine + ATP -> H+ + ADP + Pyridoxine 5'-phosphate | cytoplasm | 2.7.1.35 | fig|222.369.peg.2349 | -
Pyridoxine 5'-phosphate oxidase | O2 + Pyridoxine 5'-phosphate -> Pyridoxal 5'-phosphate + Hydrogen peroxide | cytoplasm | 1.4.3.5 | fig|222.369.peg.5175 | -
Pyridoxine 5'-phosphate oxidase (anaerboic | NAD+ + Pyridoxine 5'-phosphate -> Pyridoxal 5'-phosphate + H+ + NADH | cytoplasm | - | - | -
GTP cyclohydrolase II (25drapp) | 3 H2O + GTP -> 2 H+ + Diphosphate + Formate + 2,5-Diamino-6-(ribosylamino)-4-(3H)-pyrimidinone 5'-phosphate | cytoplasm | 3.5.4.25 | fig|222.369.peg.889 | -
Diaminohydroxyphosphoribosylaminopryrimidine deaminase (25drapp) | H+ + H2O + 2,5-Diamino-6-(ribosylamino)-4-(3H)-pyrimidinone 5'-phosphate -> 5-Amino-6-(5'-phosphoribosylamino)uracil + Ammonium | cytoplasm | 3.5.4.26 | fig|222.369.peg.3161 | -
5-amino-6-(5-phosphoribosylamino)uracil reductase | H+ + 5-Amino-6-(5'-phosphoribosylamino)uracil + NADPH -> NADP+ + 5-Amino-6-(5'-phosphoribitylamino)uracil | cytoplasm | 1.1.1.193 | fig|222.369.peg.3161 | -
Pyrimidine phosphatase | H2O + 5-Amino-6-(5'-phosphoribitylamino)uracil -> Phosphate + 4-(1-D-Ribitylamino)-5-aminouracil | cytoplasm | 3.1.3.104, 3.1.3.- | - | -
4-amino-4-deoxychorismate synthase | Chorismate + L-Glutamine -> L-Glutamate + 4-amino-4-deoxychorismate | cytoplasm | 2.6.1.85 | fig|222.369.peg.61 and (fig|222.369.peg.5162 or fig|222.369.peg.5162) | -
4-aminobenzoate synthase | 4-amino-4-deoxychorismate -> H+ + Pyruvate + 4-Aminobenzoate | cytoplasm | 4.1.3.38 | fig|222.369.peg.5163 | -
Dihydropteroate synthase | 6-hydroxymethyl-dihydropterin pyrophosphate + 4-Aminobenzoate -> Diphosphate + Dihydropteroate | cytoplasm | 2.5.1.15 | fig|222.369.peg.3444 | -
Dihydrofolate synthase | ATP + L-Glutamate + Dihydropteroate -> H+ + ADP + Phosphate + 7,8-Dihydrofolate | cytoplasm | 6.3.2.12, 6.3.2.17 | fig|222.369.peg.2999 | -
Dihydrofolate reductase | H+ + NADPH + 7,8-Dihydrofolate <-> 5,6,7,8-Tetrahydrofolate + NADP+ | cytoplasm | 1.5.1.3 | fig|222.369.peg.955 | -
P-aminobenzoyl-glutamate hydrolase | H2O + 4-aminobenzoyl-glutamate <-> L-Glutamate + 4-Aminobenzoate | cytoplasm | - | fig|222.369.peg.2543 | -
Glutamyl-tRNA synthetase | ATP + L-Glutamate + TRNA (Glu) -> L-Glutamyl-tRNA(Glu) + Diphosphate + AMP | cytoplasm | 6.1.1.17, 6.1.1.24 | fig|222.369.peg.3131 | -
Glutamyl-tRNA reductase | H+ + L-Glutamyl-tRNA(Glu) + NADPH -> L-Glutamate 1-semialdehyde + NADP+ + TRNA (Glu) | cytoplasm | 1.2.1.70 | fig|222.369.peg.1280 | -
Glutamate-1-semialdehyde aminotransferase | L-Glutamate 1-semialdehyde <-> 5-Amino-4-oxopentanoate | cytoplasm | 5.4.3.8 | fig|222.369.peg.5688 | -
Porphobilinogen synthase | 2 5-Amino-4-oxopentanoate -> H+ + 2 H2O + Porphobilinogen | cytoplasm | 4.2.1.24 | fig|222.369.peg.520 | -
Hydroxymethylbilane synthase | H2O + 4 Porphobilinogen -> 4 Ammonium + Hydroxymethylbilane | cytoplasm | 2.5.1.61, 4.3.1.8 | fig|222.369.peg.2475 | -
Uroporphyrinogen-III synthase | Hydroxymethylbilane -> Uroporphyrinogen III + H2O | cytoplasm | 4.2.1.75 | fig|222.369.peg.2474 or fig|222.369.peg.2474 | -
Uroporphyrinogen decarboxylase (uroporphyrinogen III) | 4 H+ + Uroporphyrinogen III -> Coproporphyrinogen III + 4 CO2 | cytoplasm | 4.1.1.37 | fig|222.369.peg.28 | -
Oxygen Independent coproporphyrinogen-III oxidase | 2 S-Adenosyl-L-methionine + Coproporphyrinogen III -> 2 L-Methionine + 2 5'-Deoxyadenosine + Protoporphyrinogen IX + 2 CO2 | cytoplasm | 1.3.98.3, 1.3.99.22 | fig|222.369.peg.3975 | -
Protoporphyrinogen oxidase (aerobic) | 1.5 O2 + Protoporphyrinogen IX -> Protoporphyrin + 3 H2O | cytoplasm | 1.3.3.4 | fig|222.369.peg.1412 | -
Protoporphyrinogen oxidase (anaerobic) | 3 Fumarate + Protoporphyrinogen IX -> Protoporphyrin + 3 Succinate | cytoplasm | 1.3.3.4 | - | -
Coproporphyrinogen oxidase (O2 required) | 2 H+ + O2 + Coproporphyrinogen III -> 2 H2O + Protoporphyrinogen IX + 2 CO2 | cytoplasm | 1.3.3.3 | fig|222.369.peg.5736 | -
Uroporphyrinogen methyltransferase | 2 S-Adenosyl-L-methionine + Uroporphyrinogen III -> H+ + Dihydrosirohydrochlorin + 2 S-Adenosyl-L-homocysteine | cytoplasm | 2.1.1.107 | fig|222.369.peg.4947 or fig|222.369.peg.2473 | -
Sirohydrochlorin dehydrogenase (NAD) | NAD+ + Dihydrosirohydrochlorin -> H+ + Sirohydrochlorin + NADH | cytoplasm | 1.3.1.76 | fig|222.369.peg.4947 | -
O-Phospho-4-hydroxy-L-threonine:2-oxoglutarate aminotransferase | 2-Oxo-3-hydroxy-4-phosphobutanoate + L-Glutamate <-> 2-Oxoglutarate + O-Phospho-4-hydroxy-L-threonine | cytoplasm | 2.6.1.52 | fig|222.369.peg.2625 | -
Gamma-glutamylcysteine synthetase | L-Cysteine + ATP + L-Glutamate -> H+ + ADP + Phosphate + Gamma-L-Glutamyl-L-cysteine | cytoplasm | 6.3.2.2 | fig|222.369.peg.5216 | -
Glutathione synthetase | ATP + Glycine + Gamma-L-Glutamyl-L-cysteine -> H+ + Reduced glutathione + ADP + Phosphate | cytoplasm | 6.3.2.3 | fig|222.369.peg.3970 | -
FAD reductase | H+ + NADH + FAD -> FADH2 + NAD+ | cytoplasm | 1.5.1.37, 1.5.1.36, 1.5.1.45 | fig|222.369.peg.5303 | -
GTP diphosphokinase | ATP + GTP -> H+ + Guanosine 3'-diphosphate 5'-triphosphate + AMP | cytoplasm | 2.7.6.5 | fig|222.369.peg.3632 | -
Guanosine-5'-triphosphate,3'-diphosphate diphosphatase | Guanosine 3'-diphosphate 5'-triphosphate + H2O -> H+ + Phosphate + Guanosine 3',5'-bis(diphosphate) | cytoplasm | 3.6.1.40, 3.6.1.11 | fig|222.369.peg.3448 or fig|222.369.peg.3448 | -
Guanosine-3',5'-bis(diphosphate) 3'-diphosphatase | H2O + Guanosine 3',5'-bis(diphosphate) -> GDP + Diphosphate | cytoplasm | 3.1.7.2 | fig|222.369.peg.2737 | -
Guanosine 3'-diphosphate 5'-triphosphate 3'-diphosphatase | Guanosine 3'-diphosphate 5'-triphosphate + H2O -> Diphosphate + GTP | cytoplasm | 3.1.7.2 | fig|222.369.peg.2737 | -
NAD nucleosidase | NAD+ + H2O -> H+ + ADPribose + Nicotinamide | cytoplasm | 3.5.1.-, 3.2.2.5, 3.2.2.6 | fig|222.369.peg.5619 | -
Nicotinamidase | Nicotinamide + H2O -> Ammonium + Nicotinate | cytoplasm | 3.5.1.19 | fig|222.369.peg.540 | -
Nicotinic acid mononucleotide pyrophosphorylase | ATP + H2O + 5-Phospho-alpha-D-ribose 1-diphosphate + Nicotinate -> ADP + Phosphate + Diphosphate + Nicotinate D-ribonucleotide | cytoplasm | 6.3.4.21 | fig|222.369.peg.3628 | -
Hydroxyethylthiazole kinase | ATP + 4-Methyl-5-(2-hydroxyethyl)-thiazole -> H+ + ADP + 4-Methyl-5-(2-phosphoethyl)-thiazole | cytoplasm | 2.7.1.50 | fig|222.369.peg.1610 | -
Acyl-carrier protein synthase | Apoprotein + CoA -> H+ + Adenosine 3',5'-bisphosphate + Acyl carrier protein | cytoplasm | 2.7.8.7 | fig|222.369.peg.3765 | -
Aspartate 1-decarboxylase | H+ + L-Aspartate -> Beta-Alanine + CO2 | cytoplasm | 4.1.1.15, 4.1.1.11 | fig|222.369.peg.5302 | -
Pantothenate synthase | Beta-Alanine + ATP + (R)-Pantoate -> H+ + (R)-Pantothenate + Diphosphate + AMP | cytoplasm | 6.3.2.1 | fig|222.369.peg.5268 | -
Pantothenate kinase | (R)-Pantothenate + ATP -> H+ + ADP + D-4'-Phosphopantothenate | cytoplasm | 2.7.1.33 | fig|222.369.peg.568 | -
Phosphopantothenate-cysteine ligase | CTP + L-Cysteine + D-4'-Phosphopantothenate -> H+ + Diphosphate + CMP + N-((R)-4-Phosphopantothenoyl)-L-cysteine | cytoplasm | 6.3.2.5 | fig|222.369.peg.1503 | -
Phosphopantothenoylcysteine decarboxylase | H+ + N-((R)-4-Phosphopantothenoyl)-L-cysteine -> Pantetheine 4'-phosphate + CO2 | cytoplasm | 4.1.1.36 | fig|222.369.peg.1503 | -
Pantetheine-phosphate adenylyltransferase | H+ + Pantetheine 4'-phosphate + ATP -> Diphosphate + Dephospho-CoA | cytoplasm | 2.7.7.3 | fig|222.369.peg.899 | -
Dephospho-CoA kinase | ATP + Dephospho-CoA -> H+ + ADP + CoA | cytoplasm | 2.7.1.24 | fig|222.369.peg.5272 | -
NAD synthase (nh3) | Ammonium + ATP + Deamino-NAD+ -> H+ + NAD+ + Diphosphate + AMP | cytoplasm | 6.3.5.1, 6.3.1.5 | fig|222.369.peg.2880 | -
Adenosyl cobinamide kinase | ATP + Adenosyl cobinamide -> H+ + ADP + Adenosyl cobinamide phosphate | cytoplasm | 2.7.1.156 | fig|222.369.peg.533 | -
1-Deoxy-D-xylulose kinase | 1-deoxy-D-xylulose + ATP -> H+ + ADP + 1-deoxy-D-xylulose 5-phosphate | cytoplasm | 2.7.1 | fig|222.369.peg.5264 | -
3-methyl-2-oxobutanoate hydroxymethyltransferase | 3-Methyl-2-oxobutanoate + 5,10-Methylenetetrahydrofolate + H2O -> 5,6,7,8-Tetrahydrofolate + 2-Dehydropantoate | cytoplasm | 2.1.2.11 | fig|222.369.peg.135 | -
2-dehydropantoate 2-reductase | H+ + 2-Dehydropantoate + NADPH -> NADP+ + (R)-Pantoate | cytoplasm | 1.1.1.169 | fig|222.369.peg.349 or fig|222.369.peg.2322 | -
Thiamine kinase | ATP + Thiamin -> H+ + ADP + Thiamin monophosphate | cytoplasm | 2.7.1.89 | fig|222.369.peg.5686 or fig|222.369.peg.662 | -
(L-seryl)adenylate synthase | H+ + L-Serine + ATP <-> Diphosphate + L-seryl-AMP | cytoplasm | - | fig|222.369.peg.2368 | -
Chorismate pyruvate lyase | Chorismate -> 4-Hydroxybenzoate + Pyruvate | cytoplasm | 4.1.3.40 | fig|222.369.peg.2912 | -
Biotin sulfoxide reductase | H+ + NADPH + D-biotin d-sulfoxide -> NADP+ + H2O + Biotin | cytoplasm | 1.-.-.- | fig|222.369.peg.781 | -
Biotin sulfoxide reductase | H+ + NADH + D-biotin d-sulfoxide -> NAD+ + H2O + Biotin | cytoplasm | - | fig|222.369.peg.4067 | -
GTP cyclohydrolase I | H2O + GTP -> H+ + 2-Amino-4-hydroxy-6-(erythro-1,2,3-trihydroxypropyl)dihydropteridine triphosphate + Formate | cytoplasm | 3.5.4.16 | fig|222.369.peg.2518 or fig|222.369.peg.2518 or fig|222.369.peg.4852 | -
Dihydroneopterin triphosphate pyrophosphatase | H2O + 2-Amino-4-hydroxy-6-(erythro-1,2,3-trihydroxypropyl)dihydropteridine triphosphate -> H+ + Dihydroneopterin monophosphate + Diphosphate | cytoplasm | 3.6.1.67 | fig|222.369.peg.5287 | -
Dihydroneopterin monophosphate dephosphorylase | Dihydroneopterin monophosphate + H2O -> Phosphate + Dihydroneopterin | cytoplasm | 3.6.1.- | - | -
Dihydroneopterin epimerase | Dihydroneopterin <-> Dihydromonapterin | cytoplasm | - | fig|222.369.peg.50 | -
Dihydroneopterin aldolase reversible | Dihydroneopterin <-> 6-hydroxymethyl dihydropterin + Glycolaldehyde | cytoplasm | 4.1.2.25 | fig|222.369.peg.50 | -
6-hydroxymethyl-dihydropterin pyrophosphokinase | ATP + 6-hydroxymethyl dihydropterin -> H+ + 6-hydroxymethyl-dihydropterin pyrophosphate + AMP | cytoplasm | 2.7.6.3 | fig|222.369.peg.4186 | -
6-carboxy-5,6,7,8-tetrahydropterin synthase | H2O + 2-Amino-4-hydroxy-6-(erythro-1,2,3-trihydroxypropyl)dihydropteridine triphosphate -> H+ + Inorganic triphosphate + 6-carboxy-5,6,7,8-tetrahydropterin + Acetaldehyde | cytoplasm | 4.1.2.50 | fig|222.369.peg.2865 | -
L-aspartate oxidase | L-Aspartate + Ubiquinone-8 -> H+ + Ubiquinol-8 + Iminoaspartate | cytoplasm | - | fig|222.369.peg.142 or fig|222.369.peg.142 | -
Quinolinate synthase | Dihydroxyacetone phosphate + Iminoaspartate -> Quinolinate + Phosphate + 2 H2O | cytoplasm | 2.5.1.72 | fig|222.369.peg.141 | -
Nicotinate-nucleotide diphosphorylase (carboxylating) | 2 H+ + Quinolinate + 5-Phospho-alpha-D-ribose 1-diphosphate -> Diphosphate + Nicotinate D-ribonucleotide + CO2 | cytoplasm | 2.4.2.19 | fig|222.369.peg.3227 | -
L-aspartate oxidase | L-Aspartate + Fumarate -> H+ + Iminoaspartate + Succinate | cytoplasm | 1.5.99 | fig|222.369.peg.142 or fig|222.369.peg.142 | -
L-aspartate oxidase | L-Aspartate + O2 -> H+ + Hydrogen peroxide + Iminoaspartate | cytoplasm | 1.4.3.16 | fig|222.369.peg.142 or fig|222.369.peg.142 | -
GDP diphosphokinase | ATP + GDP -> H+ + Guanosine 3',5'-bis(diphosphate) + AMP | cytoplasm | 2.7.6.5 | fig|222.369.peg.3632 | -
NADP phosphatase | NADP+ + H2O -> NAD+ + Phosphate | cytoplasm | 3.1.3.2, 3.1.3.-, 3.1.3.1 | fig|222.369.peg.2897 or fig|222.369.peg.2142 | -
Erythrose 4-phosphate dehydrogenase | NAD+ + D-Erythrose 4-phosphate + H2O <-> 2 H+ + NADH + 4-Phospho-D-erythronate | cytoplasm | 1.2.1.72 | fig|222.369.peg.4967 | -
Erythronate 4-phosphate (4per) dehydrogenase | NAD+ + 4-Phospho-D-erythronate <-> H+ + 2-Oxo-3-hydroxy-4-phosphobutanoate + NADH | cytoplasm | 1.1.1.290 | fig|222.369.peg.380 or fig|222.369.peg.52 or fig|222.369.peg.5223 or fig|222.369.peg.5239 or fig|222.369.peg.3289 or fig|222.369.peg.4032 or fig|222.369.peg.4039 or fig|222.369.peg.4039 or fig|222.369.peg.5459 or fig|222.369.peg.1781 or fig|222.369.peg.1428 or fig|222.369.peg.5523 | -
4-amino-2-methyl-5-phosphomethylpyrimidine synthetase | NAD+ + 5-amino-1-(5-phospho-D-ribosyl)imidazole + H2O -> 3 H+ + 4-Amino-2-methyl-5-phosphomethylpyrimidine + NADH + 2 Formate | cytoplasm | - | fig|222.369.peg.1316 | -
FAD reductase | H+ + NADPH + FAD -> FADH2 + NADP+ | cytoplasm | 1.5.1.45, 1.5.1.30 | fig|222.369.peg.3384 | -
Glutathione hydralase (periplasmic) | H2O + Reduced glutathione -> Cys Gly + L-Glutamate | periplasm | 3.4.19.13 | fig|222.369.peg.5184 | -
S-adenosylmethione:2-demthylmenaquinole methyltransferase (menaquinone 8) | S-Adenosyl-L-methionine + 2-Demethylmenaquinol 8 -> H+ + S-Adenosyl-L-homocysteine + Menaquinol 8 | cytoplasm | 2.1.1.163 | fig|222.369.peg.5248 | -
Malonyl-CoA methyltransferase | S-Adenosyl-L-methionine + Malonyl CoA -> Malonyl-CoA methyl ester + S-Adenosyl-L-homocysteine | cytoplasm | - | fig|222.369.peg.3747 | -
3-Oxo-glutaryl-[ACP] methyl ester synthase | H+ + Malonyl-CoA methyl ester + Malonyl-[acyl-carrier protein] -> 3-Oxo-glutaryl-[acyl-carrier protein] methyl ester + CoA + CO2 | cytoplasm | - | fig|222.369.peg.3648 | -
3-Oxo-glutaryl-[ACP] methyl ester reductase | H+ + 3-Oxo-glutaryl-[acyl-carrier protein] methyl ester + NADPH -> 3-Hydroxyglutaryl-[acyl-carrier protein] methyl ester + NADP+ | cytoplasm | - | fig|222.369.peg.3650 | -
3-Oxo-glutaryl-[ACP] methyl ester dehydratase | 3-Hydroxyglutaryl-[acyl-carrier protein] methyl ester -> Enoylglutaryl-[acyl-carrier protein] methyl ester + H2O | cytoplasm | 4.2.1.59 | fig|222.369.peg.5126 or fig|222.369.peg.3020 | -
Enoylglutaryl-[ACP] methyl ester reductase | H+ + Enoylglutaryl-[acyl-carrier protein] methyl ester + NADPH -> Glutaryl-[acyl-carrier protein] methyl ester + NADP+ | cytoplasm | 1.3.1.10 | fig|222.369.peg.3307 | -
3-Oxo-pimeloyl-[ACP] methyl ester synthase | H+ + Glutaryl-[acyl-carrier protein] methyl ester + Malonyl-[acyl-carrier protein] -> 3-Oxo-pimeloyl-[acyl-carrier protein] methyl ester + CO2 + Acyl carrier protein | cytoplasm | - | fig|222.369.peg.3652 | -
3-Oxo-pimeloyl-[ACP] methyl ester reductase | H+ + 3-Oxo-pimeloyl-[acyl-carrier protein] methyl ester + NADPH -> 3-Hydroxypimeloyl-[acyl-carrier protein] methyl ester + NADP+ | cytoplasm | - | fig|222.369.peg.3650 | -
3-Oxo-pimeloyl-[ACP] methyl ester dehydratase | 3-Hydroxypimeloyl-[acyl-carrier protein] methyl ester -> Enoylpimeloyl-[acyl-carrier protein] methyl ester + H2O | cytoplasm | 4.2.1.59 | fig|222.369.peg.5126 or fig|222.369.peg.3020 | -
Enoylpimeloyl-[ACP] methyl ester reductase | H+ + Enoylpimeloyl-[acyl-carrier protein] methyl ester + NADPH -> Pimeloyl-[acyl-carrier protein] methyl ester + NADP+ | cytoplasm | 1.3.1.10 | fig|222.369.peg.3307 | -
Pimeloyl-[ACP] methyl ester esterase | Pimeloyl-[acyl-carrier protein] methyl ester + H2O -> Pimeloyl-[acyl-carrier protein] + Methanol | cytoplasm | 3.1.1.85 | fig|222.369.peg.3746 | -
7-cyano-7-carbaguanine synthase | Ammonium + ATP + 7-deaza-7-carboxyguanine -> 7-cyano-7-carbaguanine + H+ + ADP + Phosphate + H2O | cytoplasm | 6.3.4.20 | fig|222.369.peg.1233 | -
7-cyano-7-deazaguanine reductase | 7-cyano-7-carbaguanine + 3 H+ + 2 NADPH -> 7-aminomethyl-7-deazaguanine + 2 NADP+ | cytoplasm | 1.7.1.13 | fig|222.369.peg.3756 | -
SUF [4Fe-4S] Transfer | 4 H+ + SufBCD with bound [4Fe-4S] cluster -> SufBCD scaffold complex + [4Fe-4S] iron-sulfur cluster | cytoplasm | - | fig|222.369.peg.1570 | -
Cyclic pyranopterin monophosphate synthase | H2O + GTP -> Cyclic pyranopterin monophosphate + Diphosphate | cytoplasm | 4.1.99.18 | fig|222.369.peg.4806 and fig|222.369.peg.4915 | -
Lipoyl(octanoyl) transferase | H+ + Octanoyl-ACP (n-C8:0ACP) -> Octanoate (protein bound) + Acyl carrier protein | cytoplasm | - | fig|222.369.peg.578 | -
Lipoate-ATP adenylate transferase | ATP + Lipoate -> Diphosphate + Lipoyl-AMP | cytoplasm | 6.3.1.20, 2.7.7.63 | fig|222.369.peg.3057 | -
2-succinyl-6-hydroxy-2,4-cyclohexadiene 1-carboxylate synthase | 2-succinyl-5-enolpyruvyl-6-hydroxy-3-cyclohexene-1-carboxylate -> 2-Succinyl-6-hydroxy-2,4-cyclohexadiene-1-carboxylate + Pyruvate | cytoplasm | 4.2.99.20 | fig|222.369.peg.5392 | -
O-succinylbenzoate-CoA synthase | 2-Succinyl-6-hydroxy-2,4-cyclohexadiene-1-carboxylate -> O-Succinylbenzoate + H2O | cytoplasm | 4.2.1.113 | fig|222.369.peg.4776 | -
1,4-dihydroxy-2-napthoyl-CoA synthase | H+ + O-Succinylbenzoyl-CoA -> H2O + 1,4-dihydroxy-2-napthoyl-CoA | cytoplasm | - | fig|222.369.peg.5072 | -
1,4-dihydroxy-2-napthoyl-CoA thioesterase | H2O + 1,4-dihydroxy-2-napthoyl-CoA -> H+ + 1,4-Dihydroxy-2-naphthoate + CoA | cytoplasm | - | fig|222.369.peg.3282 | -
Tyrosine lyase | L-Tyrosine + S-Adenosyl-L-methionine + NADPH -> H+ + P-Cresol + L-Methionine + 5'-Deoxyadenosine + NADP+ + Dehydroglycine | cytoplasm | 4.1.99.19 | fig|222.369.peg.5605 | -
4-Hydroxy-L-threonine kinase | ATP + 4-Hydroxy-L-threonine -> H+ + ADP + O-Phospho-4-hydroxy-L-threonine | cytoplasm | 2.7.1 | - | -